4 hydroxyphenylacetate catabolism in an organism or community that the file does not name
Subsystem of SRR9206107.asm1 (Gibbons-Lab/2021_microbiome_course_data), a genome-scale metabolic model of an organism or community that the file does not name. It holds 5 reactions and 1 gene.
The model file names no subsystems; reactions are grouped by the subsystem or pathway that their identifiers have in BiGG, VMH, KEGG or MetaCyc, so a group may be only a fragment of its pathway.

1. 4 hydroxyphenylacetate 3 monooxygenase FADH2 (4HOXPACMOF), EC 1.14.14.9
   4-Hydroxyphenylacetate + FADH2 + O2 -> 3-4-Dihydroxyphenylacetate + FAD + H2O  (cytosol)
   MetaNetX MNXR95018

2. 3 4 dihydroxyphenylacetate 2 3 dioxygenase (DHPDO), EC 1.13.11.15
   3-4-Dihydroxyphenylacetate + O2 -> 2-Hydroxy-5-carboxymethylmuconate-Semialdehyde + H+  (cytosol)
   Rhea 15633, 15634; KEGG R03303; MetaNetX MNXR94835

3. 4 carboxy 2 hydroxymuconate 6 semialdehyde dehydrogenase (CMCMSAD), EC 1.1.1.312, 1.2.1.60
   2-Hydroxy-5-carboxymethylmuconate-Semialdehyde + H2O + NAD+ -> 5-Carboxymethyl-2-hydroxymuconate + 2 H+ + NADH  (cytosol)
   Rhea 15681, 15682; KEGG R04418; MetaNetX MNXR94997

4. 5 carboxymethyl 2 hydroxymuconate delta isomerase (CMHMI), EC 5.3.3.10
   5-Carboxymethyl-2-hydroxymuconate -> 5-Carboxy-2-oxohept-3-enedioate  (cytosol)
   KEGG R04379; MetaNetX MNXR142618

5. 5 carboxy 2 oxohept 3 enedioate decarboxylation (OPTCCL)
   5-Carboxy-2-oxohept-3-enedioate + H+ -> 2-Hydroxyhepta-2-4-dienedioate + CO2  (cytosol)
   Genes: k141_95_42
   MetaNetX MNXR142617